Methane metabolism - Paraburkholderia sp. PGU19
KEGG pathway papg00680
Organism: Paraburkholderia sp. PGU19 (Prokaryotes > Bacteria > Betaproteobacteria > Burkholderiales)
Genes are placed on KEGG's reference pathway by orthology. The organism may not use every step.
Only part of this genome's gene assignments is listed here.
Class: Metabolism > Energy metabolism

[Reactions]
L-Serine => Hydroxypyruvate. L-Serine + Glyoxylate <=> Hydroxypyruvate + Glycine (R00588, EC 2.6.1.45). Catalysed by alanine-glyoxylate transaminase / serine-glyoxylate transaminase / serine-pyruvate transaminase: PPGU19_052810.
Phosphoenolpyruvate => Oxaloacetate. Orthophosphate + Oxaloacetate <=> H2O + Phosphoenolpyruvate + CO2 (R00345, EC 4.1.1.31). Catalysed by phosphoenolpyruvate carboxylase: ppc (PPGU19_024280).
Formylmethanofuran => 5-Formyl-5,6,7,8-tetrahydromethanopterin. Formylmethanofuran + 5,6,7,8-Tetrahydromethanopterin <=> Methanofuran + 5-Formyl-5,6,7,8-tetrahydromethanopterin (R03390, EC 2.3.1.101). Catalysed by formylmethanofuran--tetrahydromethanopterin N-formyltransferase: ffsA_1 (PPGU19_065110), ffsA_2 (PPGU19_083630).
3-Phosphonooxypyruvate => O-Phospho-L-serine. O-Phospho-L-serine + 2-Oxoglutarate <=> 3-Phosphonooxypyruvate + L-Glutamate (R04173, EC 2.6.1.52). Catalysed by phosphoserine aminotransferase: serC-1 (PPGU19_008930).
2-Phospho-D-glycerate <=> 3-Phospho-D-glycerate (R01518, EC 5.4.2.11). Catalysed by 2,3-bisphosphoglycerate-dependent phosphoglycerate mutase: gpmA (PPGU19_002800).
Formaldehyde => Formate. Formaldehyde + NAD+ + H2O <=> Formate + NADH + H+ (R00604, EC 1.2.1.46). Catalysed by glutathione-independent formaldehyde dehydrogenase: fdhA_1 (PPGU19_039320), fdhA_2 (PPGU19_096200).
